EMBL GEMs Clostridium bolteae 90A9: Methionine Metabolism
Organism: Clostridium bolteae 90A9
22 reactions and 13 genes.
The model file names no subsystems; reactions are grouped by the subsystem or pathway that their identifiers have in BiGG, VMH, KEGG or MetaCyc, so a group may be only a fragment of its pathway.

- O2 + 1 2 dihydroxy 3 keto 5 methylthiopentene => Formate + 2-keto-4-methylthiobutyrate in the cytosol. 1 2 dihydroxy 3 keto 5 methylthiopentene dioxygenase  2 keto 4 methylthiobutyrate, no gene assigned.
- Acetyl-CoA + L-Homoserine <=> CoA + O Acetyl L homoserine in the cytosol. Homoserine O trans acetylase (EC 2.3.1.31), encoded by metA or HMPREF1085_RS20465.
- Hydrogen sulfide + O Acetyl L homoserine => Acetate + H+ + L-Homocysteine in the cytosol. O acetylhomoserine  thiol  lyase (EC 2.5.1.49), encoded by HMPREF1085_RS07695 or HMPREF1085_RS20465 or HMPREF1085_RS21420.
- 5-Methyltetrahydrofolate + L-Homocysteine => H+ + L-Methionine + 5,6,7,8-Tetrahydrofolate in the cytosol. Methionine synthase (EC 2.1.1.13), encoded by HMPREF1085_RS08615.
- ATP + H2O + L-Methionine => S-Adenosyl-L-methionine + Phosphate + Diphosphate in the cytosol. Methionine adenosyltransferase (EC 2.5.1.6), encoded by metK.
- S-Adenosyl-L-methionine + Cytosine <=> S-Adenosyl-L-homocysteine + H+ + 5-Methylcytosine in the cytosol. Cytosine 5 methyltransferase (EC 2.1.1.37), no gene assigned.
- S-Adenosyl-L-homocysteine + H2O => Adenine + S-Ribosyl-L-homocysteine in the cytosol. S-adenosylhomocysteine nucleosidase (EC 3.2.2.9), encoded by HMPREF1085_RS21995 or HMPREF1085_RS23075.
- S-Ribosyl-L-homocysteine => 4,5-dihydroxy-2,3-pentanedione + L-Homocysteine in the cytosol. S-ribosylhomocysteine cleavage enzyme (EC 4.4.1.21), encoded by HMPREF1085_RS19225.
- 4,5-dihydroxy-2,3-pentanedione => (2R,4S)-2-methyl-2,4-dihydroxydihydrofuran-3-one in the cytosol. 4,5-dihydroxy-2,3-pentanedione cyclization (spontaneous), spontaneous (no gene).
- H2O + (2R,4S)-2-methyl-2,4-dihydroxydihydrofuran-3-one => (2R,4S)-2-methyl-2,3,3,4-tetrahydroxytetrahydrofuran in the cytosol. (2R,4S)-2-methyl-2,3,3,4-tetrahydroxytetrahydrofuran synthesis (spontaneous), spontaneous (no gene).
- H2O + L-Methionine => 2-Oxobutanoate + Ammonium + Methanethiol in the cytosol. Methionine g lyase (EC 4.4.1.11), encoded by HMPREF1085_RS21420.
- Hydrogen peroxide + L-Methionine => H2O + L-Methionine Sulfoxide in the cytosol. Methionine oxidation (spontaneous), spontaneous (no gene).
- L-Methionine Sulfoxide + Reduced thioredoxin => H2O + L-Methionine + Oxidized thioredoxin in the cytosol. L-methionine-S-oxide reductase (EC 1.8.4.14), encoded by msrB.
- Hydrogen peroxide + L-Methionine => H2O + L-methionine-R-sulfoxide in the cytosol. Methionine oxidation 2 (spontaneous), spontaneous (no gene).
- L-methionine-R-sulfoxide + Reduced thioredoxin => H2O + L-Methionine + Oxidized thioredoxin in the cytosol. L-methionine-R-sulfoxide reductase (EC 1.8.4.14), encoded by msrB.
- L-Cysteine + O Acetyl L homoserine => Acetate + L-Cystathionine + H+ in the cytosol. Metb1 (EC 2.5.1.48), encoded by HMPREF1085_RS21420.
- L-Cystathionine + H2O => 2-Oxobutanoate + L-Cysteine + Ammonium in the cytosol. Cystathionine g lyase (EC 4.4.1.1), encoded by HMPREF1085_RS21420.
- L-Cysteine + O-Succinyl-L-homoserine => L-Cystathionine + H+ + Succinate in the cytosol. O-succinylhomoserine lyase (L-cysteine) (EC 2.5.1.48), encoded by HMPREF1085_RS21420.
- L-Cystathionine + H2O => L-Homocysteine + Ammonium + Pyruvate in the cytosol. Cystathionine b-lyase (EC 4.4.1.8), encoded by HMPREF1085_RS04795 or HMPREF1085_RS14705 or WP_002578053.1.
- L-Homoserine + Succinyl-CoA => CoA + O-Succinyl-L-homoserine in the cytosol. Homoserine O-succinyltransferase (EC 2.3.1.46), encoded by metA.
- Hydrogen sulfide + O-Succinyl-L-homoserine => H+ + L-Homocysteine + Succinate in the cytosol. O-succinylhomoserine lyase (H2S) (EC 2.5.1.48), encoded by HMPREF1085_RS20465 or HMPREF1085_RS21420.
- H2O + O-Succinyl-L-homoserine => 2-Oxobutanoate + H+ + Ammonium + Succinate in the cytosol. O succinylhomoserine lyase  elimination   reversible (EC 4.2.99.9), encoded by HMPREF1085_RS21420.

Genes: HMPREF1085_RS21995, HMPREF1085_RS23075, HMPREF1085_RS07695, HMPREF1085_RS20465, HMPREF1085_RS21420, HMPREF1085_RS04795, HMPREF1085_RS14705, WP_002578053.1, metA, metK, HMPREF1085_RS08615, msrB, HMPREF1085_RS19225